Cardiolipin Biosynthesis CL(i-12:0/i-13:0/25:0/25:0) (SMP0495692)

Organism: Mus musculus
Category: Metabolite Pathway / Metabolic

Reactions among these elements
1. Dihydroxyacetone phosphate + NADH => Glycerol 3-phosphate + NAD; enzyme: Glycerol-3-phosphate dehydrogenase [NAD(+)], cytoplasmic (Gpd1)
2. Isododecanoyl-CoA + Glycerol 3-phosphate => Coenzyme A + LysoPA(i-12:0/0:0); enzyme: Glycerol-3-phosphate acyltransferase
3. LysoPA(i-12:0/0:0) + Isotridecanoyl-CoA => PA(i-12:0/i-13:0) + Coenzyme A; enzyme: 1-Acyl-sn-glycerol-3-phosphate acyltransferase epsilon
4. Cytidine triphosphate + PA(i-12:0/i-13:0) => Pyrophosphate + CDP-DG(i-12:0/i-13:0); enzyme: Phosphatidate cytidylyltransferase 2
5. CDP-DG(i-12:0/i-13:0) + Glycerol 3-phosphate => PGP(i-12:0/i-13:0) + Cytidine monophosphate; enzyme: CDP-diacylglycerol--glycerol-3-phosphate 3-phosphatidyltransferase, mitochondrial

Proteins
Glycerol-3-phosphate dehydrogenase [NAD(+)], cytoplasmic (Gpd1, P13707); Glycerol-3-phosphate dehydrogenase [NAD(+)], cytoplasmic (Gpd1, Q5DTS5); 1-Acyl-sn-glycerol-3-phosphate acyltransferase epsilon (Agpat5, Q9D1E8); 1-acyl-sn-glycerol-3-phosphate acyltransferase epsilon (Agpat5, Q8CGN6); Phosphatidate cytidylyltransferase 2 (Cds2, Q99L43); Phosphatidate cytidylyltransferase 2 (Cds2, Q6NSU1); CDP-diacylglycerol--glycerol-3-phosphate 3-phosphatidyltransferase, mitochondrial (Pgs1, Q8BHF7); CDP-diacylglycerol--glycerol-3-phosphate 3-phosphatidyltransferase, mitochondrial (Pgs1, Q8R4R7); Phosphatidylglycerophosphatase and protein-tyrosine phosphatase 1 (Ptpmt1, Q66GT5); Phosphatidylglycerophosphatase and protein-tyrosine phosphatase 1 (Ptpmt1, Q9D622); Glycerol-3-phosphate acyltransferase; Cardiolipin synthase

Genes in the diagram
Gpam, Crls1

Metabolites
CDP-DG(25:0/25:0); CDP-DG(i-12:0/i-13:0); Coenzyme A; Cytidine monophosphate; Cytidine triphosphate; Dihydroxyacetone phosphate; Glycerol 3-phosphate; Hydrogen Ion; Isododecanoyl-CoA; Isotridecanoyl-CoA; LysoPA(i-12:0/0:0); NAD; NADH; PA(i-12:0/i-13:0); PG(16:0/16:0); PGP(i-12:0/i-13:0); Phosphate; Pyrophosphate; Water

Summary
Cardiolipin (CL) is an important component of the inner mitochondrial membrane where it constitutes about 20% of the total lipid composition. It is essential for the optimal function of numerous enzymes that are involved in mitochondrial energy metabolism (Wikipedia). Cardiolipin biosynthesis occurs mainly in the mitochondria, but there also exists an alternative synthesis route for CDP-diacylglycerol that takes place in the endoplasmic reticulum. This second route may supplement this pathway. All membrane-localized enzymes are coloured dark green in the image. First, dihydroxyacetone phosphate (or glycerone phosphate) from glycolysis is used by the cytosolic enzyme glycerol-3-phosphate dehydrogenase [NAD(+)] to synthesize sn-glycerol 3-phosphate. Second, the mitochondrial outer membrane enzyme glycerol-3-phosphate acyltransferase esterifies an acyl-group to the sn-1 position of sn-glycerol 3-phosphate to form 1-acyl-sn-glycerol 3-phosphate (lysophosphatidic acid or LPA). Third, the enzyme 1-acyl-sn-glycerol-3-phosphate acyltransferase converts LPA into phosphatidic acid (PA or 1,2-diacyl-sn-glycerol 3-phosphate) by esterifying an acyl-group to the sn-2 position of the glycerol backbone. PA is then transferred to the inner mitochondrial membrane to continue cardiolipin synthesis. Fourth, magnesium-dependent phosphatidate cytidylyltransferase catalyzes the conversion of PA into CDP-diacylglycerol. Fifth, CDP-diacylglycerol--glycerol-3-phosphate 3-phosphatidyltransferase synthesizes phosphatidylglycerophosphate (PGP). Sixth, phosphatidylglycerophosphatase and protein-tyrosine phosphatase dephosphorylates PGP to form phosphatidylglycerol (PG). Last, cardiolipin synthase catalyzes the synthesis of cardiolipin by transferring a phosphatidyl group from a second CDP-diacylglycerol to PG. It requires a divalent metal cation cofactor.

References
PMID 3027100, PMID 3755721, PMID 3015943, PMID 1721057, PMID 16682971, PMID 16141072